One subsystem of L_lactis_310 (DriesClose/Validation-PaRMMoSaHN), a genome-scale metabolic model of an organism or community that the file does not name: 50 reactions and 2 genes.

1. Butanoate:CoA ligase (AMP-forming), EC 6.2.1.2, 6.2.1.3
   ATP + CoA + Butyrate -> PPi + H+ + AMP + Butyryl-CoA  (cytosol)
   Genes: MAHDIM_04390

2. S-Adenosyl-L-methionine:caffeoyl-CoA 3-O-methyltransferase, EC 2.1.1.104
   S-Adenosyl-L-methionine + Caffeoyl-CoA <-> H+ + S-Adenosyl-homocysteine + Feruloyl-CoA  (cytosol)
   Genes: MAHDIM_09730

3. S-adenosyl-L-methionine:caffeoyl-CoA 3-O-methyltransferase, EC 2.1.1.104
   S-Adenosyl-L-methionine + 5-Hydroxyferuloyl-CoA <-> 2 H+ + S-Adenosyl-homocysteine + Sinapoyl-CoA  (cytosol)
   Genes: MAHDIM_09730

4. Ferulate:CoA ligase (AMP-forming), EC 6.2.1.34
   ATP + CoA + Ferulate -> PPi + H+ + AMP + Feruloyl-CoA  (cytosol)

5. FACOAL140(ISO), EC 6.2.1.2, 6.2.1.3
   ATP + CoA + fa1 -> PPi + AMP + fa1coa  (cytosol)
   Genes: MAHDIM_04390

6. FACOAL150(anteiso), EC 6.2.1.2, 6.2.1.3
   ATP + CoA + fa4 -> PPi + AMP + fa4coa  (cytosol)
   Genes: MAHDIM_04390

7. FACOAL150(ISO), EC 6.2.1.2, 6.2.1.3
   ATP + CoA + fa3 -> PPi + AMP + fa3coa  (cytosol)
   Genes: MAHDIM_04390

8. FACOAL160(ISO), EC 6.2.1.2, 6.2.1.3
   ATP + CoA + fa6 -> PPi + AMP + fa6coa  (cytosol)
   Genes: MAHDIM_04390

9. FACOAL170(anteiso), EC 6.2.1.2, 6.2.1.3
   ATP + CoA + fa12 -> PPi + AMP + fa12coa  (cytosol)
   Genes: MAHDIM_04390

10. FACOAL170(ISO), EC 6.2.1.2, 6.2.1.3
   ATP + CoA + fa11 -> PPi + AMP + fa11coa  (cytosol)
   Genes: MAHDIM_04390

11. fatty-acid-CoA ligase (decanoate transport via vectoral Co-A coupling), EC 6.2.1.2, 6.2.1.3
   ATP [cytosol] + CoA [cytosol] + H+ [extracellular space] + Decanoate [extracellular space] -> PPi [cytosol] + 2 H+ [cytosol] + AMP [cytosol] + Decanoyl-CoA [cytosol]
   Genes: MAHDIM_04390

12. decanoyl-CoA hydrolase, EC 3.1.2.2
   H2O + Decanoyl-CoA -> H+ + CoA + Decanoate  (cytosol)

13. fatty-acid--CoA ligase (decanoate), peroxisomal, EC 6.2.1.2, 6.2.1.3
   ATP + CoA + Decanoate -> PPi + H+ + AMP + Decanoyl-CoA  (cytosol)
   Genes: MAHDIM_04390

14. fatty-acid-CoA ligase (dodecanoate transport via vectoral Co-A coupling), EC 6.2.1.2, 6.2.1.3
   ATP [cytosol] + CoA [cytosol] + H+ [extracellular space] + ddca [extracellular space] -> PPi [cytosol] + 2 H+ [cytosol] + AMP [cytosol] + Lauroyl-CoA [cytosol]
   Genes: MAHDIM_04390

15. lauroyl-CoA hydrolase, EC 3.1.2.2
   H2O + Lauroyl-CoA -> H+ + CoA + ddca  (cytosol)

16. acyl-coenzyme A ligase, EC 6.2.1.2, 6.2.1.3
   ATP + CoA + ddca -> PPi + H+ + AMP + Lauroyl-CoA  (cytosol)
   Genes: MAHDIM_04390

17. fatty-acid-CoA ligase (tetradecanoate transport via vectoral Co-A coupling), EC 6.2.1.2, 6.2.1.3
   ATP [cytosol] + CoA [cytosol] + H+ [extracellular space] + Myristic acid [extracellular space] -> PPi [cytosol] + 2 H+ [cytosol] + AMP [cytosol] + Myristoyl-CoA [cytosol]
   Genes: MAHDIM_04390

18. myristoyl-CoA hydrolase, EC 3.1.2.2
   H2O + Myristoyl-CoA -> H+ + CoA + Myristic acid  (cytosol)

19. acyl-coenzyme A ligase, EC 6.2.1.2, 6.2.1.3
   ATP + CoA + Myristic acid -> PPi + H+ + AMP + Myristoyl-CoA  (cytosol)
   Genes: MAHDIM_04390

20. fatty-acid-CoA ligase (tetradecenoate transport via vectoral Co-A coupling), EC 6.2.1.2, 6.2.1.3
   ATP [cytosol] + CoA [cytosol] + H+ [extracellular space] + tetradecenoate [extracellular space] -> PPi [cytosol] + H+ [cytosol] + AMP [cytosol] + Tetradecenoyl-CoA [cytosol]
   Genes: MAHDIM_04390

21. fatty-acid-CoA ligase (hexadecanoate transport via vectoral Co-A coupling), EC 6.2.1.2, 6.2.1.3
   ATP [cytosol] + CoA [cytosol] + H+ [extracellular space] + Palmitate [extracellular space] -> PPi [cytosol] + 2 H+ [cytosol] + AMP [cytosol] + Palmitoyl-CoA [cytosol]
   Genes: MAHDIM_04390

22. Palmitoyl-CoA hydrolase, EC 3.1.2.2
   H2O + Palmitoyl-CoA -> H+ + CoA + Palmitate  (cytosol)

23. Palmitate:CoA ligase (AMP-forming), EC 6.2.1.2, 6.2.1.3
   ATP + CoA + Palmitate -> PPi + H+ + AMP + Palmitoyl-CoA  (cytosol)
   Genes: MAHDIM_04390

24. fatty-acid-CoA ligase (hexadecenoate transport via vectoral Co-A coupling), EC 6.2.1.2, 6.2.1.3
   ATP [cytosol] + CoA [cytosol] + H+ [extracellular space] + hexadecenoate [extracellular space] -> PPi [cytosol] + H+ [cytosol] + AMP [cytosol] + Hexadecenoyl-CoA [cytosol]
   Genes: MAHDIM_04390

25. fatty-acid-CoA ligase (octadecanoate transport via vectoral Co-A coupling), EC 6.2.1.2, 6.2.1.3
   ATP [cytosol] + CoA [cytosol] + H+ [extracellular space] + ocdca [extracellular space] -> PPi [cytosol] + 2 H+ [cytosol] + AMP [cytosol] + strcoa [cytosol]
   Genes: MAHDIM_04390

26. Stearoyl-CoA hydrolase, EC 3.1.2.2
   H2O + strcoa -> H+ + CoA + ocdca  (cytosol)

27. acyl-coenzyme A ligase, EC 6.2.1.2, 6.2.1.3
   ATP + CoA + ocdca -> PPi + H+ + AMP + strcoa  (cytosol)
   Genes: MAHDIM_04390

28. fatty-acid-CoA ligase (octadecenoate transport via vectoral Co-A coupling), EC 6.2.1.2, 6.2.1.3
   ATP [cytosol] + CoA [cytosol] + H+ [extracellular space] + octadecenoate [extracellular space] -> PPi [cytosol] + H+ [cytosol] + AMP [cytosol] + Octadecenoyl-CoA [cytosol]
   Genes: MAHDIM_04390

29. fatty-acid-CoA ligase (hexanoate transport via vectoral Co-A coupling), EC 6.2.1.2, 6.2.1.3
   ATP [cytosol] + CoA [cytosol] + H+ [extracellular space] + Hexanoate [extracellular space] -> PPi [cytosol] + 2 H+ [cytosol] + AMP [cytosol] + Hexanoyl-CoA [cytosol]
   Genes: MAHDIM_04390

30. fatty-acid-CoA ligase (octanoate transport via vectoral Co-A coupling), EC 6.2.1.2, 6.2.1.3
   ATP [cytosol] + CoA [cytosol] + H+ [extracellular space] + octanoate [extracellular space] -> PPi [cytosol] + 2 H+ [cytosol] + AMP [cytosol] + Octanoyl-CoA [cytosol]
   Genes: MAHDIM_04390

31. octanoyl-CoA ligase, EC 6.2.1.2, 6.2.1.3
   ATP + CoA + octanoate -> PPi + H+ + AMP + Octanoyl-CoA  (cytosol)
   Genes: MAHDIM_04390

32. fatty-acid--CoA ligase (octadecynoate), EC 6.2.1.2, 6.2.1.3
   ATP + CoA + octadecynoate -> PPi + AMP + Octadecynoyl-CoA  (cytosol)
   Genes: MAHDIM_04390

33. fatty-acid--CoA ligase (Iso-C16:1), EC 6.2.1.2, 6.2.1.3
   ATP + CoA + Fatty acid (Iso-C16:1) <-> PPi + H+ + AMP + Iso-C16:1 CoA  (cytosol)
   Genes: MAHDIM_04390

34. fatty-acid--CoA ligase (anteiso-C17:1), EC 6.2.1.2, 6.2.1.3
   ATP + CoA + Fatty acid (Anteiso-C17:1) <-> PPi + H+ + AMP + Anteiso-C17:1 CoA  (cytosol)
   Genes: MAHDIM_04390

35. fatty-acid--CoA ligase (Iso-C17:1), EC 6.2.1.2, 6.2.1.3
   ATP + CoA + Fatty acid (Iso-C17:1) <-> PPi + H+ + AMP + Iso-C17:1 CoA  (cytosol)
   Genes: MAHDIM_04390

36. fatty-acid--CoA ligase (Iso-C14:0), EC 6.2.1.2, 6.2.1.3
   ATP + CoA + fa1 -> PPi + AMP + Iso-C14:0 CoA  (cytosol)
   Genes: MAHDIM_04390

37. fatty-acid--CoA ligase (anteiso-C15:0), EC 6.2.1.2, 6.2.1.3
   ATP + CoA + fa4 -> PPi + AMP + Anteiso-C15:0 CoA  (cytosol)
   Genes: MAHDIM_04390

38. fatty-acid--CoA ligase (Iso-C15:0), EC 6.2.1.2, 6.2.1.3
   ATP + CoA + fa3 -> PPi + AMP + Iso-C15:0 CoA  (cytosol)
   Genes: MAHDIM_04390

39. fatty-acid--CoA ligase (Iso-C16:0), EC 6.2.1.2, 6.2.1.3
   ATP + CoA + fa6 -> PPi + AMP + Iso-C16:0 CoA  (cytosol)
   Genes: MAHDIM_04390

40. fatty-acid--CoA ligase (Iso-C17:0), EC 6.2.1.2, 6.2.1.3
   ATP + CoA + fa11 -> PPi + AMP + Iso-C17:0 CoA  (cytosol)
   Genes: MAHDIM_04390

41. Icosanoyl-CoA hydrolase, EC 3.1.2.2
   H2O + Icosanoyl-CoA -> 2 H+ + CoA + Arachidic acid  (cytosol)

42. Oleoyl-CoA hydrolase, EC 3.1.2.2
   H2O + Oleoyl-CoA -> H+ + CoA + Oleate  (cytosol)

43. acyl coa transferase (c18:1(c9)), EC 6.2.1.2, 6.2.1.3
   ATP + CoA + Oleate -> PPi + H+ + AMP + cis-octadec-9-enoyl-coa  (cytosol)
   Genes: MAHDIM_04390

44. Linoleoyl-CoA hydrolase, EC 3.1.2.2
   H2O + Linoleoyl-CoA -> 2 H+ + CoA + Linoleate  (cytosol)

45. rxn11713, EC 3.1.2.2
   H2O + alpha-Linolenoyl-CoA -> 2 H+ + CoA + Linolenate  (cytosol)

46. rxn11714, EC 3.1.2.2
   H2O + (5Z,8Z,11Z,14Z,17Z)-Icosapentaenoyl-CoA -> 2 H+ + CoA + Eicosapentaenoic acid  (cytosol)

47. rxn11715, EC 3.1.2.2
   H2O + (4Z,7Z,10Z,13Z,16Z,19Z)-Docosahexaenoyl-CoA -> 2 H+ + CoA + Docosahexaenoic acid  (cytosol)

48. rxn11716, EC 3.1.2.2
   H2O + gamma-Linolenoyl-CoA -> 2 H+ + CoA + Gamolenic acid  (cytosol)

49. rxn11717, EC 3.1.2.2
   H2O + 8,11,14-Icosatrienoyl-CoA -> 2 H+ + CoA + 8,11,14-Icosatrienoate  (cytosol)

50. rxn11718, EC 3.1.2.2
   H2O + Arachidonyl-CoA -> 2 H+ + CoA + Arachidonate  (cytosol)

Subsystem: suberin monomers biosynthesis